One subsystem of TparvaMuguga (maureencarey/paradigm), a genome-scale metabolic model of an organism or community that the file does not name: 3 reactions and 2 genes.
The model file names no subsystems; reactions are grouped by the subsystem or pathway that their identifiers have in BiGG, VMH, KEGG or MetaCyc, so a group may be only a fragment of its pathway.

1. D-glycero-D-manno-hepose 1-phosphate adenyltransferase, EC 2.7.7.70
   ATP + D-Glycero-D-manno-heptose 1-phosphate + H+ -> ADP-D-glycero-D-manno-heptose + Diphosphate  (cytosol)
   Genes: TP04_0187-t26_1-p1
   Rhea 27465, 27466; KEGG R05644; MetaNetX MNXR100378

2. D-glycero-D-manno-heptose 7-phosphate kinase
   ATP + D-Glycero-D-manno-heptose 7-phosphate -> ADP + D-Glycero-D-manno-heptose 1,7-bisphosphate + H+  (cytosol)
   Genes: TP04_0187-t26_1-p1
   MetaNetX MNXR100379

3. 3-deoxy-manno-octulosonate-8-phosphatase, EC 3.1.3.45
   H2O + 3-Deoxy-D-manno-octulosonate 8-phosphate -> 3-Deoxy-D-manno-2-octulosonate + Phosphate  (cytosol)
   Genes: TP01_1074-t26_1-p1
   Rhea 11501, 11502; MetaNetX MNXR100933

Genes: TP04_0187-t26_1-p1, TP01_1074-t26_1-p1

Subsystem: Lipopolysaccharide Biosynthesis / Recycling